De Novo Triacylglycerol Biosynthesis TG(10:0/i-16:0/i-22:0) (SMP0108889, PW109932)

Organism: Bos taurus
Category: Metabolic
Propagated by homology from PW033104

Summary
A triglyceride (TG, triacylglycerol, TAG, or triacylglyceride) is an ester derived from glycerol and three fatty acids. Triglycerides are the main constituents of body fat in humans and other animals, as well as vegetable fat. They are also present in the blood to enable the bidirectional transference of adipose fat and blood glucose from the liver, and are a major component of human skin oils (Wikipedia). De novo biosynthesis of triglycerides is also known as the phosphatidic acid pathway, and it is mainly associated with the liver and adipose tissue. All membrane-localized enzymes are coloured dark green in the image. First, dihydroxyacetone phosphate (or glycerone phosphate) from glycolysis is used by the cytosolic enzyme glycerol-3-phosphate dehydrogenase [NAD(+)] to synthesize sn-glycerol 3-phosphate. Second, the mitochondrial outer membrane enzyme glycerol-3-phosphate acyltransferase esterifies an acyl-group to the sn-1 position of sn-glycerol 3-phosphate to form 1-acyl-sn-glycerol 3-phosphate (lysophosphatidic acid or LPA). The next three steps are localized to the endoplasmic reticulum membrane. The enzyme 1-acyl-sn-glycerol-3-phosphate acyltransferase converts LPA into phosphatidic acid (1,2-diacyl-sn-glycerol 3-phosphate) by esterifying an acyl-group to the sn-2 position of the glycerol backbone. Next, magnesium-dependent phosphatidate phosphatase catalyzes the conversion of phosphatidic acid into diacylglycerol. Last, the enzyme diacylglycerol O-acyltransferase synthesizes triacylglycerol from diacylglycerol and a fatty acyl-CoA.

Proteins
Glycerol-3-phosphate dehydrogenase [NAD(+)], cytoplasmic (GPD1, Q5EA88); Dihydroxyacetone phosphate acyltransferase (GNPAT, A4IF87); Lipin 1 (LPIN1, E1BPE8); Diacylglycerol O-acyltransferase 1 (DGAT1, Q8MK44); 1-acyl-sn-glycerol-3-phosphate acyltransferase alpha (AGPAT1, Q95JH2)

Metabolites
Coenzyme A; DG(10:0/i-16:0/0:0); Decanoyl-CoA; Dihydroxyacetone phosphate; Glycerol 3-phosphate; Hydrogen Ion; Isodocosanoyl-CoA; Isohexadecanoyl-CoA; LPA(10:0/0:0); NAD; NADH; PA(10:0/i-16:0); Phosphate; TG(10:0/i-16:0/i-22:0); Water

Reactions and transport
1. NADH + Dihydroxyacetone phosphate + Hydrogen Ion => NAD + Glycerol 3-phosphate; enzyme: Glycerol-3-phosphate dehydrogenase [NAD(+)], cytoplasmic (GPD1)
2. Decanoyl-CoA + Glycerol 3-phosphate => Coenzyme A + LPA(10:0/0:0); enzyme: Dihydroxyacetone phosphate acyltransferase (GNPAT)
3. Transport: LPA(10:0/0:0) [Mitochondrial Outer Membrane] => LPA(10:0/0:0) [Endoplasmic Reticulum Membrane]
4. Isohexadecanoyl-CoA + LPA(10:0/0:0) => Coenzyme A + PA(10:0/i-16:0); enzyme: 1-acyl-sn-glycerol-3-phosphate acyltransferase alpha (AGPAT1)
5. Water + PA(10:0/i-16:0) => DG(10:0/i-16:0/0:0) + Phosphate; enzyme: Lipin 1 (LPIN1)
6. DG(10:0/i-16:0/0:0) + Isodocosanoyl-CoA => Coenzyme A + TG(10:0/i-16:0/i-22:0); enzyme: Diacylglycerol O-acyltransferase 1 (DGAT1)

Linked pathways
Glycolysis via Dihydroxyacetone phosphate

References
PMID 8944226